model_spneumoniaeR6 (BioSystemsUM/biomeneco): genome-scale metabolic model of an organism or community that the file does not name
File model_spneumoniaeR6_knockout_2.xml in the GitHub repository BioSystemsUM/biomeneco.

The model has 594 reactions, 489 metabolites and 371 genes. Metabolites by compartment: inlasmic 349, outacellular 140.

Subsystems (reactions, genes):
- Reactions with no subsystem: 87, 20
- Transporters pathway: 75, 81
- Drains pathway: 67, 0
- Pyrimidine metabolism: 48, 29
- Purine metabolism: 45, 41
- Fatty acid biosynthesis: 38, 8
- Glycolysis / Gluconeogenesis: 21, 25
- Phenylalanine, tyrosine and tryptophan biosynthesis: 18, 21
- 2-Oxocarboxylic acid metabolism: 17, 12
- Arginine and proline metabolism: 16, 14
- Pyruvate metabolism: 16, 18
- Pentose phosphate pathway: 16, 19
- Alanine, aspartate and glutamate metabolism: 15, 16
- Cysteine and methionine metabolism: 15, 13
- Folate biosynthesis: 15, 6
- Galactose metabolism: 14, 17
- Valine, leucine and isoleucine biosynthesis: 14, 8
- Biomass Pathway: 13, 8
- One carbon pool by folate: 13, 8
- Lysine biosynthesis: 12, 7
- Peptidoglycan biosynthesis: 12, 14
- Glycine, serine and threonine metabolism: 11, 15
- Methane metabolism: 11, 21
- Terpenoid backbone biosynthesis: 10, 8
- Glycerophospholipid metabolism: 10, 10
- Starch and sucrose metabolism: 10, 8
- Nicotinate and nicotinamide metabolism: 9, 7
- Pantothenate and CoA biosynthesis: 8, 7
- Nitrogen metabolism: 7, 9
- Glycerolipid metabolism: 7, 6
- Fructose and mannose metabolism: 6, 8
- Valine, leucine and isoleucine degradation: 6, 3
- D-Glutamine and D-glutamate metabolism: 5, 7
- Riboflavin metabolism: 5, 4
- Biosynthesis of unsaturated fatty acids: 4, 3
- Citrate cycle (TCA cycle): 4, 4
- Spontaneous: 3, 3
- D-Alanine metabolism: 3, 3
- Vitamin B6 metabolism: 2, 3
- Non enzymatic: 1, 0
- beta-Alanine metabolism: 1, 2